Ethylbenzene degradation in Deinococcus gobiensis (strain DSM 21396 / JCM 16679 / CGMCC 1.7299 / I-0)
Subsystem of Path2Models BMID000000142290, a genome-scale metabolic model of Deinococcus gobiensis (strain DSM 21396 / JCM 16679 / CGMCC 1.7299 / I-0). It holds 1 reaction and 1 gene.
The model assigns no subsystems; reactions are grouped by the KEGG pathway of their KEGG reaction, so a group may be only a fragment of its pathway. Arrows are two-way because the pipeline did not curate directions.

1. R05440 (MNXR16109_i), EC 1.14.12.-
   H(+) + NADH(2-) + ethylbenzene + dioxygen <=> cis-1,2-dihydro-3-ethylcatechol + NAD(+)  (intracellular)
   Genes: DGo_CA2273
   KEGG R05440